D-fructuronate degradation in an organism or community that the file does not name
Subsystem of bin_126 (David-Lee86/min-com-choc), a genome-scale metabolic model of an organism or community that the file does not name. It holds 4 reactions and 1 gene.

1. D-mannonate dehydrogenase
   D-fructuronate + NADH + H+ -> D-mannonate + NAD+  (cytosol)
   Genes: bin_126_contig2_1134283_1135596_-

2. D-mannonate hydro-lyase
   D-mannonate -> H2O + 2-dehydro-3-deoxy-D-gluconate  (cytosol)

3. ATP:2-dehydro-3-deoxy-D-gluconate 6-phosphotransferase
   2-dehydro-3-deoxy-D-gluconate + ATP -> H+ + 2-dehydro-3-deoxy-D-gluconate 6-phosphate + ADP  (cytosol)

4. 2-dehydro-3-deoxy-D-gluconate-6-phosphate
   2-dehydro-3-deoxy-D-gluconate 6-phosphate -> D-glyceraldehyde 3-phosphate + pyruvate  (cytosol)